One subsystem of AGORA2 Enterococcus faecium ATCC 8459, a genome-scale metabolic model of Enterococcus faecium ATCC 8459, version 2.01: 5 reactions and 10 genes.

1. L-Glutamate 5-Semialdehyde Dehydratase (Spontaneous)
   L-Glutamate 5-semialdehyde → 1-Pyrroline-5-carboxylate + H2O + H+  (cytosol)

2. Glycine Amidinotransferase, Cytosolic, EC 2.1.4.1
   L-arginine + Glycine ⇌ guanidinoacetic acid + Ornithine  (cytosol)
   Genes: I581_RS16615

3. ornithine carbamoyltransferase, EC 2.1.3.3
   Carbamoyl phosphate + Ornithine ⇌ L-citrulline + H+ + phosphate  (cytosol)
   Genes: 1158600.4.886_21.peg

4. L Citrulline N5 carbamoyldihydrolase
   L-citrulline + H2O + 2 H+ → CO2 + Ammonium + Ornithine  (cytosol)
   Genes: WP_002295271.1_A or I581_RS07845 or WP_002293918.1 or I581_RS08250 or I581_RS08040 or WP_002295271.1_B

5. Ornithine Decarboxylase, EC 4.1.1.17
   H+ + Ornithine → CO2 + Putrescine  (cytosol)
   Genes: I581_RS04095 or lysA

Genes: WP_002295271.1_A, I581_RS07845, WP_002293918.1, I581_RS08250, I581_RS08040, WP_002295271.1_B, I581_RS16615, 1158600.4.886_21.peg, I581_RS04095, lysA

Subsystem: Urea cycle